Cofactor and Prosthetic Group Biosynthesis in Escherichia coli (genome 562.60468)
Subsystem of BiGGr 562_60468, a genome-scale metabolic model of Escherichia coli (genome 562.60468). It holds 145 reactions and 132 genes.
The model file names no subsystems; reactions are grouped by the subsystem or pathway that their identifiers have in BiGG, VMH, KEGG or MetaCyc, so a group may be only a fragment of its pathway.

1. 3,4-Dihydroxy-2-butanone-4-phosphate synthase (DB4PS), EC 4.1.99.12
   D-ribulose 5-phosphate(2-) => (2S)-2-hydroxy-3-oxobutyl phosphate(2-) + formate + hydron  (cytosol)
   Genes: EJMNANGC_03002
   Rhea 18457

2. 5-amino-6-(5-phosphoribosylamino)uracil reductase (APRAUR), EC 1.1.1.193
   5-amino-6-(5-phospho-D-ribosylamino)uracil(2-) + hydron + NADPH(4-) => 5-amino-6-(5-phosphoribitylamino)uracil(2-) + NADP(3-)  (cytosol)
   Genes: EJMNANGC_00329
   Rhea 17845

3. pyrimidine phosphatase (PMDPHT), EC 3.1.3.-, 3.1.3.104
   5-amino-6-(5-phosphoribitylamino)uracil(2-) + H2O => 5-amino-6-(D-ribitylamino)uracil + phosphate  (cytosol)
   Genes: EJMNANGC_00743 or EJMNANGC_03781
   Rhea 25197

4. glutathione oxidoreductase (GTHOr), EC 1.8.1.7
   glutathione disulfide(2-) + hydron + NADPH(4-) <=> 2 glutathionate(1-) + NADP(3-)  (cytosol)
   Genes: EJMNANGC_03457
   Rhea 11740

5. formaldehyde glutathione ligase (spontaneous) (FALGTHLs), EC 4.4.1.22
   formaldehyde + glutathionate(1-) <=> S-(hydroxymethyl)glutathione(1-)  (cytosol)
   Genes: none (spontaneous)
   Rhea 22488

6. formaldehyde dehydrogenase (FALDH2), EC 1.1.1, 1.1.1.284
   S-(hydroxymethyl)glutathione(1-) + NAD(1-) <=> S-formylglutathionate(1-) + hydron + NADH(2-)  (cytosol)
   Genes: EJMNANGC_00273
   Rhea 19985

7. S-Formylglutathione hydralase (SFGTHi), EC 3.1.2.12
   S-formylglutathionate(1-) + H2O => formate + glutathionate(1-) + hydron  (cytosol)
   Genes: EJMNANGC_02125 or EJMNANGC_00272
   Rhea 14961

8. coproporphyrinogen oxidase (O2 required) (CPPPGO), EC 1.3.3.3
   coproporphyrinogen III(4-) + 2 hydron + dioxygen => 2 CO2 + 2 H2O + protoporphyrinogen(2-)  (cytosol)
   Genes: EJMNANGC_02413
   Rhea 18257

9. protoporphyrinogen oxidase (aerobic) (PPPGO), EC 1.3.3.4
   1.5 dioxygen + protoporphyrinogen(2-) => 3 H2O + protoporphyrinate  (cytosol)
   Genes: EJMNANGC_03816

10. Ferrochelatase (FCLT), EC 4.99.1.1
   iron(2+) + protoporphyrinate => 2 hydron + ferroheme b(2-)  (cytosol)
   Genes: EJMNANGC_00389 or EJMNANGC_02408 or EJMNANGC_00921
   Rhea 22584

11. uroporphyrinogen decarboxylase (uroporphyrinogen III) (UPPDC1), EC 4.1.1.37
   4 hydron + uroporphyrinogen III(8-) => 4 CO2 + coproporphyrinogen III(4-)  (cytosol)
   Genes: EJMNANGC_03966
   Rhea 19865

12. Oxygen Independent coproporphyrinogen-III oxidase (CPPPGO2), EC 1.3.98.3, 1.3.99.22
   2 (S)-S-adenosyl-L-methionine + coproporphyrinogen III(4-) => 2 CO2 + 2 5'-deoxyadenosine + 2 L-methionine + protoporphyrinogen(2-)  (cytosol)
   Genes: EJMNANGC_03833

13. 5'-deoxyadenosine nuclosidase (5DOAN)
   5'-deoxyadenosine + H2O => 5-deoxy-D-ribose + adenine  (cytosol)
   Genes: EJMNANGC_00157

14. protoporphyrinogen oxidase (anaerobic) (PPPGO3), EC 1.3.3.4
   3 fumarate(2-) + protoporphyrinogen(2-) => protoporphyrinate + 3 succinate(2-)  (cytosol)
   Genes: EJMNANGC_03816

15. thiamine-phosphate diphosphorylase (TMPPP), EC 2.5.1.3
   4-amino-2-methyl-5-diphosphonatooxymethylpyrimidine(3-) + 4-methyl-5-(2-phosphonatooxyethyl)thiazole(2-) + hydron => diphosphate(3-) + thiamine(1+) monophosphate(2-)  (cytosol)
   Genes: EJMNANGC_03962
   Rhea 22328

16. (L-seryl)adenylate synthase (SERASr)
   ATP(4-) + hydron + L-serine <=> diphosphate(3-) + L-seryl-AMP  (cytosol)
   Genes: EJMNANGC_00486
   Rhea 28570

17. enterochelin synthase (ENTCS)
   3 2,3-dihydroxybenzoyl 5'-adenylate(1-) + 3 L-seryl-AMP => 6 adenosine 5'-monophosphate(2-) + enterobactin + 9 hydron  (cytosol)
   Genes: EJMNANGC_00482
   Rhea 28566

18. phosphopantothenoylcysteine decarboxylase (PPCDC), EC 4.1.1.36
   N-[(R)-4-phosphonatopantothenoyl]-L-cysteinate(3-) + hydron => CO2 + D-pantetheine 4'-phosphate(2-)  (cytosol)
   Genes: EJMNANGC_03604
   Rhea 16793

19. pantetheine-phosphate adenylyltransferase (PTPATi), EC 2.7.7.3
   ATP(4-) + hydron + D-pantetheine 4'-phosphate(2-) => 3'-dephospho-CoA(2-) + diphosphate(3-)  (cytosol)
   Genes: EJMNANGC_03599
   Rhea 19801

20. dephospho-CoA kinase (DPCOAK), EC 2.7.1.24
   ATP(4-) + 3'-dephospho-CoA(2-) => ADP(3-) + coenzyme A(4-) + hydron  (cytosol)
   Genes: EJMNANGC_00099
   Rhea 18245

21. ThDP adenylyl transferase (ThDPAT), EC 2.7.7
   ADP(3-) + hydron + thiamine(1+) diphosphate(3-) => adenosine thiamine triphosphate(2-) + phosphate  (cytosol)
   Rhea 35243

22. o-succinylbenzoate-CoA ligase (SUCBZL), EC 6.2.1.26
   ATP(4-) + coenzyme A(4-) + 2-succinatobenzoate => adenosine 5'-monophosphate(2-) + diphosphate(3-) + 4-(2-carboxyphenyl)-4-oxobutanoyl-CoA(5-)  (cytosol)
   Genes: EJMNANGC_02235
   Rhea 17009

23. 1,4-dihydroxy-2-napthoyl-CoA synthase (DHNCOAS)
   hydron + 4-(2-carboxyphenyl)-4-oxobutanoyl-CoA(5-) => 1,4-dihydroxy-2-naphthoyl-CoA(4-) + H2O  (cytosol)
   Genes: EJMNANGC_02237
   Rhea 26562

24. 1,4-dihydroxy-2-napthoyl-CoA thioesterase (DHNCOAT)
   1,4-dihydroxy-2-naphthoyl-CoA(4-) + H2O => coenzyme A(4-) + 1,4-dihydroxy-2-naphthoate + hydron  (cytosol)
   Genes: EJMNANGC_01660
   Rhea 26309

25. 1,4-dihydroxy-2-naphthoate octaprenyltransferase (DHNAOT4), EC 2.5.1.74
   1,4-dihydroxy-2-naphthoate + hydron + all-trans-octaprenyl diphosphate(3-) => 2-demethylmenaquinol-8 + CO2 + diphosphate(3-)  (cytosol)
   Genes: EJMNANGC_03900
   Rhea 30099

26. S-adenosylmethione:2-demthylmenaquinole methyltransferase (menaquinone 8) (AMMQLT8), EC 2.1.1.163
   2-demethylmenaquinol-8 + (S)-S-adenosyl-L-methionine => S-adenosyl-L-homocysteine zwitterion + hydron + menaquinol-8  (cytosol)
   Genes: EJMNANGC_03801

27. nicotinamide-nucleotide adenylyltransferase (NMNAT), EC 2.7.7.1, 2.7.7.18
   ATP(4-) + hydron + NMN(-) => NAD(1-) + diphosphate(3-)  (cytosol)
   Genes: EJMNANGC_04381 or EJMNANGC_00540
   Rhea 21360

28. NAD kinase (NADK), EC 2.7.1.23
   ATP(4-) + NAD(1-) => ADP(3-) + hydron + NADP(3-)  (cytosol)
   Genes: EJMNANGC_02583
   Rhea 18629

29. 2,3-dihydro-2,3-dihydroxybenzoate dehydrogenase (DHBD), EC 1.3.1.28
   2,3-dihydroxy-2,3-dihydrobenzoate + NAD(1-) <=> 2,3-dihydroxybenzoate + hydron + NADH(2-)  (cytosol)
   Genes: EJMNANGC_00496

30. 2,3-dihydroxybenzoate adenylate synthase (DHBS), EC 2.7.7.58
   2,3-dihydroxybenzoate + ATP(4-) + hydron => 2,3-dihydroxybenzoyl 5'-adenylate(1-) + diphosphate(3-)  (cytosol)
   Genes: EJMNANGC_00494
   Rhea 20229

31. 1-deoxy-D-xylulose 5-phosphate synthase (DXPS), EC 2.2.1.7
   glyceraldehyde 3-phosphate(2-) + hydron + pyruvate => CO2 + 1-deoxy-D-xylulose 5-phosphate(2-)  (cytosol)
   Genes: EJMNANGC_00335

32. 1-deoxy-D-xylulose reductoisomerase (DXPRIi), EC 1.1.1.267
   1-deoxy-D-xylulose 5-phosphate(2-) + hydron + NADPH(4-) => 2-C-methyl-D-erythritol 4-phosphate(2-) + NADP(3-)  (cytosol)
   Genes: EJMNANGC_00170
   Rhea 13717

33. 2-C-methyl-D-erythritol 4-phosphate cytidylyltransferase (MEPCT), EC 2.7.7.60
   2-C-methyl-D-erythritol 4-phosphate(2-) + CTP(4-) + hydron => 4-CDP-2-C-methyl-D-erythritol(2-) + diphosphate(3-)  (cytosol)
   Genes: EJMNANGC_02713
   Rhea 13429

34. 4-(cytidine 5'-diphospho)-2-C-methyl-D-erythritol kinase (CDPMEK), EC 2.7.1.148
   4-CDP-2-C-methyl-D-erythritol(2-) + ATP(4-) => 4-CDP-2-C-methyl-D-erythritol 2-phosphate(4-) + ADP(3-) + hydron  (cytosol)
   Genes: EJMNANGC_01110
   Rhea 18437

35. 2-C-methyl-D-erythritol 2,4-cyclodiphosphate synthase (MECDPS), EC 4.6.1.12
   4-CDP-2-C-methyl-D-erythritol 2-phosphate(4-) => 2-C-methyl-D-erythritol 2,4-cyclic diphosphate(2-) + cytidine 5'-monophosphate(2-)  (cytosol)
   Genes: EJMNANGC_02712
   Rhea 23864

36. nicotinate-nucleotide diphosphorylase (carboxylating) (NNDPR), EC 2.4.2.19
   2 hydron + 5-O-phosphonato-alpha-D-ribofuranosyl diphosphate(5-) + quinolinate(2-) => CO2 + nicotinate D-ribonucleotide(2-) + diphosphate(3-)  (cytosol)
   Genes: EJMNANGC_00105
   Rhea 12733

37. Nicotinate-nucleotide dimethylbenzimidazole phosphoribosyltransferase (NNDMBRT), EC 2.4.2.21
   5,6-dimethylbenzimidazole + nicotinate D-ribonucleotide(2-) => alpha-ribazole 5'-phosphate(2-) + hydron + nicotinate  (cytosol)
   Genes: EJMNANGC_01961
   Rhea 11196

38. alpha-ribazole 5-phosphate phosphatase (RZ5PP), EC 3.1.3.73
   alpha-ribazole 5'-phosphate(2-) + H2O => phosphate + alpha-ribazole  (cytosol)
   Genes: EJMNANGC_00539
   Rhea 24456

39. Adenosylcobalamin 5'-phosphate synthase (ADOCBLS), EC 2.7.8.26
   adenosylcobinamide guanosyl diphosphate(1-) + alpha-ribazole => cobamamide + guanosine 5'-monophosphate(2-) + hydron  (cytosol)
   Genes: EJMNANGC_01962
   Rhea 16049

40. cob(I)alamin adenosyltransferase (CBLAT), EC 2.5.1.17
   ATP(4-) + cob(I)alamin(1-) + hydron <=> cobamamide + triphosphate(4-)  (cytosol)
   Genes: EJMNANGC_01236

41. Cobinamide adenyltransferase (CBIAT), EC 2.5.1.17
   ATP(4-) + cobinamide + hydron <=> adenosylcobinamide + triphosphate(4-)  (cytosol)
   Genes: EJMNANGC_01236

42. Adenosyl cobinamide kinase (ADOCBIK), EC 2.7.1.156
   adenosylcobinamide + ATP(4-) => adenosylcobinamide phosphate(1-) + ADP(3-) + hydron  (cytosol)
   Genes: EJMNANGC_01963
   Rhea 15769

43. Adenosyl cobinamide phosphate guanyltransferase (ACBIPGT), EC 2.7.7.62
   adenosylcobinamide phosphate(1-) + GTP(4-) + hydron => adenosylcobinamide guanosyl diphosphate(1-) + diphosphate(3-)  (cytosol)
   Genes: EJMNANGC_01963
   Rhea 22712

44. Octaprenyl-hydroxybenzoate decarboxylase (OPHBDC), EC 4.1.1.98
   4-hydroxy-3-octaprenylbenzoate + hydron => 2-octaprenylphenol + CO2  (cytosol)
   Genes: EJMNANGC_02287
   Rhea 27778

45. 2-Octaprenylphenol hydroxylase (anaerobic) (OPHHX3)
   2-octaprenylphenol + 2 ATP(4-) + 3 H2O + NAD(1-) => 3-(all-trans-octaprenyl)benzene-1,2-diol + 2 ADP(3-) + 3 hydron + NADH(2-) + 2 phosphate  (cytosol)

46. 2-octaprenyl-6-hydroxyphenol methylase (OHPHM), EC 2.1.1.222
   3-(all-trans-octaprenyl)benzene-1,2-diol + (S)-S-adenosyl-L-methionine => 2-methoxy-6-(all-trans-octaprenyl)phenol + S-adenosyl-L-homocysteine zwitterion + hydron  (cytosol)
   Genes: EJMNANGC_02205

47. 2-octaprenyl-6-methoxyphenol hydroxylase (NADPH) (OMPHHXy)
   2-methoxy-6-(all-trans-octaprenyl)phenol + hydron + NADPH(4-) + dioxygen => 6-methoxy-2-octaprenylhydroquinone + H2O + NADP(3-)  (cytosol)
   Genes: EJMNANGC_02874
   Rhea 29407

48. 2-Octaprenyl-6-methoxy-benzoquinol methylase (OMBZLM), EC 2.1.1.201
   6-methoxy-2-octaprenylhydroquinone + (S)-S-adenosyl-L-methionine => 5-methoxy-2-methyl-3-octaprenylhydroquinone + S-adenosyl-L-homocysteine zwitterion + hydron  (cytosol)
   Genes: EJMNANGC_03801

49. 2-Octaprenyl-3-methyl-6-methoxy-1,4-benzoquinol hydroxylase (anaerobic) (OMMBLHX3)
   5-methoxy-2-methyl-3-octaprenylhydroquinone + 2 ATP(4-) + 3 H2O + NAD(1-) => 3-demethylubiquinol-8 + 2 ADP(3-) + 3 hydron + NADH(2-) + 2 phosphate  (cytosol)

50. 3-Dimethylubiquinonol 3-methyltransferase (DMQMT), EC 2.1.1.64
   3-demethylubiquinol-8 + (S)-S-adenosyl-L-methionine => S-adenosyl-L-homocysteine zwitterion + hydron + ubiquinol-8  (cytosol)
   Genes: EJMNANGC_02205

51. 1-hydroxy-2-methyl-2-(E)-butenyl 4-diphosphate reductase (dmpp) (DMPPS), EC 1.17.1.2
   (2E)-4-hydroxy-3-methylbut-2-enyl diphosphate(3-) + hydron + NADH(2-) => prenyl diphosphate(3-) + H2O + NAD(1-)  (cytosol)
   Genes: EJMNANGC_00026

52. dimethylallyltranstransferase (DMATT), EC 2.5.1.1
   prenyl diphosphate(3-) + isopentenyl diphosphate(3-) => geranyl diphosphate(3-) + diphosphate(3-)  (cytosol)
   Genes: EJMNANGC_00336
   Rhea 22408

53. geranyltranstransferase (GRTT), EC 2.5.1.10
   geranyl diphosphate(3-) + isopentenyl diphosphate(3-) => 2-trans,6-trans-farnesyl diphosphate(3-) + diphosphate(3-)  (cytosol)
   Genes: EJMNANGC_00336
   Rhea 19361

54. Undecaprenyl diphosphate synthase (UDCPDPS), EC 2.5.1, 2.5.1.31, 2.5.1.
   2-trans,6-trans-farnesyl diphosphate(3-) + 8 isopentenyl diphosphate(3-) => 8 diphosphate(3-) + ditrans,polycis-undecaprenyl diphosphate(3-)  (cytosol)
   Genes: EJMNANGC_00171
   Rhea 27551

55. Octaprenyl pyrophosphate synthase (OCTDPS), EC 2.5.1.90
   2-trans,6-trans-farnesyl diphosphate(3-) + 5 isopentenyl diphosphate(3-) => all-trans-octaprenyl diphosphate(3-) + 5 diphosphate(3-)  (cytosol)
   Genes: EJMNANGC_03144
   Rhea 27798

56. Hydroxybenzoate octaprenyltransferase (HBZOPT), EC 2.5.1.39
   4-hydroxybenzoate + all-trans-octaprenyl diphosphate(3-) => 4-hydroxy-3-octaprenylbenzoate + diphosphate(3-)  (cytosol)
   Genes: EJMNANGC_04013
   Rhea 27782

57. isopentenyl-diphosphate D-isomerase (IPDDI), EC 5.3.3.2
   isopentenyl diphosphate(3-) <=> prenyl diphosphate(3-)  (cytosol)
   Genes: EJMNANGC_02856
   Rhea 23284

58. NAD nucleosidase (NADN), EC 3.2.2.5, 3.2.2.6, 3.5.1.-
   H2O + NAD(1-) => ADP-D-ribose(2-) + hydron + nicotinamide  (cytosol)
   Rhea 16301

59. 1-hydroxy-2-methyl-2-(E)-butenyl 4-diphosphate reductase (ipdp) (IPDPS), EC 1.17.1.2
   (2E)-4-hydroxy-3-methylbut-2-enyl diphosphate(3-) + hydron + NADH(2-) => H2O + isopentenyl diphosphate(3-) + NAD(1-)  (cytosol)
   Genes: EJMNANGC_00026

60. Pyridoxine 5'-phosphate synthase (PDX5PS)
   1-deoxy-D-xylulose 5-phosphate(2-) + NAD(1-) + 4-(phosphonatooxy)-L-threonine(2-) => CO2 + 2 H2O + hydron + NADH(2-) + pyridoxine 5'-phosphate(2-) + phosphate  (cytosol)
   Genes: EJMNANGC_02535 and EJMNANGC_00049

61. diaminohydroxyphosphoribosylaminopryrimidine deaminase (25drapp) (DHPPDA2), EC 3.5.4.26
   2,5-diamino-6-(1-D-ribosylamino)pyrimidin-4(3H)-one 5'-phosphate(2-) + H2O + hydron => 5-amino-6-(5-phospho-D-ribosylamino)uracil(2-) + ammonium  (cytosol)
   Genes: EJMNANGC_00329

62. aspartate 1-decarboxylase (ASP1DC), EC 4.1.1.11, 4.1.1.15
   L-aspartate(1-) + hydron => beta-alanine + CO2  (cytosol)
   Genes: EJMNANGC_00127
   Rhea 19497

63. pantothenate synthase (PANTS), EC 6.3.2.1
   beta-alanine + ATP(4-) + (R)-pantoate => adenosine 5'-monophosphate(2-) + hydron + (R)-pantothenate + diphosphate(3-)  (cytosol)
   Genes: EJMNANGC_00129
   Rhea 10912

64. Biotin sulfoxide reductase (BSORy), EC 1.-.-.-
   biotinate sulfoxide(1-) + hydron + NADPH(4-) => biotinate + H2O + NADP(3-)  (cytosol)
   Genes: EJMNANGC_03512
   Rhea 30535

65. NADP phosphatase (NADPPPS), EC 3.1.3.-, 3.1.3.1, 3.1.3.2
   H2O + NADP(3-) => NAD(1-) + phosphate  (cytosol)
   Rhea 28050

66. Erythrose 4-phosphate dehydrogenase (E4PD), EC 1.2.1.72
   D-erythrose 4-phosphate(2-) + H2O + NAD(1-) <=> 4-O-phosphonato-D-erythronate(3-) + 2 hydron + NADH(2-)  (cytosol)
   Genes: EJMNANGC_02893 or EJMNANGC_01753 or EJMNANGC_01387
   Rhea 12056

67. Erythronate 4-phosphate (4per) dehydrogenase (PERD), EC 1.1.1.290
   4-O-phosphonato-D-erythronate(3-) + NAD(1-) <=> hydron + NADH(2-) + (R)-3-hydroxy-2-oxo-4-(phosphonatoooxy)butanoate  (cytosol)
   Genes: EJMNANGC_02296
   Rhea 18829

68. Biotin sulfoxide reductase (BSORx)
   biotinate sulfoxide(1-) + hydron + NADH(2-) => biotinate + H2O + NAD(1-)  (cytosol)
   Genes: EJMNANGC_03512
   Rhea 30531

69. pyridoxine 5'-phosphate oxidase (anaerboic (PDX5PO2)
   NAD(1-) + pyridoxine 5'-phosphate(2-) => hydron + NADH(2-) + pyridoxal 5'-phosphate(2-)  (cytosol)

70. flavin reductase (FLVR), EC 1.5.1.30, 1.5.1.41
   hydron + NADPH(4-) + riboflavin => NADP(3-) + 1,5-dihydroriboflavin  (cytosol)
   Genes: EJMNANGC_03810 or (EJMNANGC_02730 and EJMNANGC_02729)
   Rhea 19377

71. dihydrofolate reductase (DHFR), EC 1.5.1.3
   dihydrofolate(2-) + hydron + NADPH(4-) <=> NADP(3-) + (6S)-5,6,7,8-tetrahydrofolate(2-)  (cytosol)
   Genes: EJMNANGC_01577 or EJMNANGC_00045
   Rhea 15009

72. 2-dehydropantoate 2-reductase (DPR), EC 1.1.1.169
   2-dehydropantoate + hydron + NADPH(4-) => NADP(3-) + (R)-pantoate  (cytosol)
   Genes: EJMNANGC_00340 or EJMNANGC_03743
   Rhea 16233

73. flavin reductase (NAD) (FLVRx), EC 1.5.1.36, 1.5.1.41
   hydron + NADH(2-) + riboflavin => NAD(1-) + 1,5-dihydroriboflavin  (cytosol)
   Genes: EJMNANGC_03810
   Rhea 31455

74. 7-cyano-7-deazaguanine reductase (CDGR), EC 1.7.1.13
   3 hydron + 2 NADPH(4-) + 7-cyano-7-deazaguanine => 2 NADP(3-) + 7-ammoniomethyl-7-deazaguanine  (cytosol)
   Genes: EJMNANGC_04146
   Rhea 13409

75. 7-deaza-7-carboxyguanine synthase (CDGS), EC 4.3.99.3
   5,6,7,8-tetrahydropterin-6-carboxylate + hydron => 7-carboxylato-7-deazaguanine + ammonium  (cytosol)
   Rhea 27974

76. 7-cyano-7-carbaguanine synthase (CCGS), EC 6.3.4.20
   ATP(4-) + 7-carboxylato-7-deazaguanine + ammonium => ADP(3-) + H2O + hydron + phosphate + 7-cyano-7-deazaguanine  (cytosol)
   Genes: EJMNANGC_00359
   Rhea 27982

77. Dihydromonapterin reductase (DHMPTR)
   7,8-dihydromonapterin + hydron + NADPH(4-) => NADP(3-) + tetrahydromonapterin  (cytosol)
   Genes: EJMNANGC_01577

78. 2-succinyl-5-enolpyruvyl-6-hydroxy-3-cyclohexene-1-carboxylate synthase (SEPHCHCS), EC 2.2.1.9
   2-oxoglutarate(2-) + hydron + isochorismate(2-) => (1R,2S,5S,6S)-2-(3-carboxylatopropanoyl)-5-[(1-carboxylatovinyl)oxy]-6-hydroxycyclohex-3-ene-1-carboxylate + CO2  (cytosol)
   Genes: EJMNANGC_02239
   Rhea 25593

79. 2-succinyl-6-hydroxy-2,4-cyclohexadiene 1-carboxylate synthase (SHCHCS3), EC 4.2.99.20
   (1R,2S,5S,6S)-2-(3-carboxylatopropanoyl)-5-[(1-carboxylatovinyl)oxy]-6-hydroxycyclohex-3-ene-1-carboxylate => (1R,6R)-2-(3-carboxylatopropanoyl)-6-hydroxycyclohexa-2,4-diene-1-carboxylate + pyruvate  (cytosol)
   Genes: EJMNANGC_02238
   Rhea 25597

80. O-succinylbenzoate-CoA synthase (SUCBZS), EC 4.2.1.113
   (1R,6R)-2-(3-carboxylatopropanoyl)-6-hydroxycyclohexa-2,4-diene-1-carboxylate => H2O + 2-succinatobenzoate  (cytosol)
   Genes: EJMNANGC_02236
   Rhea 10196

81. 2-Octaprenyl-3-methyl-6-methoxy-1,4-benzoquinol hydroxylase (NADPHl) (OMMBLHXy)
   5-methoxy-2-methyl-3-octaprenylhydroquinone + hydron + NADPH(4-) + dioxygen => 3-demethylubiquinol-8 + H2O + NADP(3-)  (cytosol)
   Genes: EJMNANGC_00563

82. 2-Octaprenylphenol hydroxylase (NADPH) (OPHHXy)
   2-octaprenylphenol + hydron + NADPH(4-) + dioxygen => 3-(all-trans-octaprenyl)benzene-1,2-diol + H2O + NADP(3-)  (cytosol)
   Genes: EJMNANGC_02873
   Rhea 27790

83. alanine transaminase (ALATA_L2)
   L-alanine + pyridoxal 5'-phosphate(2-) => pyridoxamine 5'-phosphate(1-) + pyruvate  (cytosol)
   Genes: EJMNANGC_00769 or EJMNANGC_02522
   Rhea 30023

84. pyridoxamine 5'-phosphate oxidase (PYAM5PO), EC 1.4.3.5
   H2O + dioxygen + pyridoxamine 5'-phosphate(1-) => hydrogen peroxide + ammonium + pyridoxal 5'-phosphate(2-)  (cytosol)
   Genes: EJMNANGC_01611
   Rhea 15817

85. D-alanine transaminase (ALATA_D2)
   D-alanine + pyridoxal 5'-phosphate(2-) => pyridoxamine 5'-phosphate(1-) + pyruvate  (cytosol)
   Genes: EJMNANGC_02522 or EJMNANGC_00769
   Rhea 28562

86. hypothetical enyme (HYPOE), EC 3.1.3.74
   H2O + pyridoxamine 5'-phosphate(1-) => phosphate + pyridoxaminium(1+)  (cytosol)
   Rhea 25135

87. Pyridoxal 5-phosphate phosphatase (PYDXPP), EC 3.1.3.74
   H2O + pyridoxal 5'-phosphate(2-) => phosphate + pyridoxal  (cytosol)
   Genes: EJMNANGC_00361 or EJMNANGC_03794 or EJMNANGC_00665 or EJMNANGC_00572
   Rhea 20533

88. O-Phospho-4-hydroxy-L-threonine:2-oxoglutarate aminotransferase (OHPBAT), EC 2.6.1.52
   L-glutamate(1-) + (R)-3-hydroxy-2-oxo-4-(phosphonatoooxy)butanoate <=> 2-oxoglutarate(2-) + 4-(phosphonatooxy)-L-threonine(2-)  (cytosol)
   Genes: EJMNANGC_00806
   Rhea 16573

89. pantothenate kinase (PNTK), EC 2.7.1.33
   ATP(4-) + (R)-pantothenate => (R)-4'-phosphonatopantothenate(3-) + ADP(3-) + hydron  (cytosol)
   Genes: EJMNANGC_03943
   Rhea 16373

90. Pyridoxine 5-phosphate phosphatase (PDXPP), EC 3.1.3.74
   H2O + pyridoxine 5'-phosphate(2-) => phosphate + pyridoxine  (cytosol)
   Genes: EJMNANGC_00665
   Rhea 25112

91. pyridoxine kinase (PYDXNK), EC 2.7.1.35
   ATP(4-) + pyridoxine => ADP(3-) + hydron + pyridoxine 5'-phosphate(2-)  (cytosol)
   Genes: EJMNANGC_02395
   Rhea 25108

92. pyridoxine 5'-phosphate oxidase (PDX5POi), EC 1.4.3.5
   dioxygen + pyridoxine 5'-phosphate(2-) => hydrogen peroxide + pyridoxal 5'-phosphate(2-)  (cytosol)
   Genes: EJMNANGC_01611
   Rhea 15149

93. nicotinamidase (NNAM), EC 3.5.1.19
   H2O + nicotinamide => nicotinate + ammonium  (cytosol)
   Genes: EJMNANGC_01742
   Rhea 14545

94. nicotinic acid mononucleotide pyrophosphorylase (NAMNPP), EC 6.3.4.21
   ATP(4-) + H2O + nicotinate + 5-O-phosphonato-alpha-D-ribofuranosyl diphosphate(5-) => ADP(3-) + nicotinate D-ribonucleotide(2-) + phosphate + diphosphate(3-)  (cytosol)
   Genes: EJMNANGC_00830
   Rhea 36163

95. thiazole phosphate synthesis (THZPSN)
   ATP(4-) + L-cysteine zwitterion + 1-deoxy-D-xylulose 5-phosphate(2-) + L-tyrosine => p-hydroxybenzyl alcohol + 4-methyl-5-(2-phosphonatooxyethyl)thiazole(2-) + L-alanine + adenosine 5'-monophosphate(2-) + CO2 + H2O + hydron + diphosphate(3-)  (cytosol)
   Genes: EJMNANGC_03064

96. triphosphoribosyl-dephospho-CoA synthase (TPRDCOAS), EC 2.4.2.52
   ATP(4-) + 3'-dephospho-CoA(2-) => 2'-(5-triphosphoribosyl)-3'-dephospho-CoA(6-) + adenine  (cytosol)
   Genes: EJMNANGC_00514
   Rhea 15117

97. thiamine-phosphate kinase (TMPK), EC 2.7.4.16
   ATP(4-) + thiamine(1+) monophosphate(2-) => ADP(3-) + thiamine(1+) diphosphate(3-)  (cytosol)
   Genes: EJMNANGC_00332
   Rhea 15913

98. thiamin pyrophosphatase (TDP), EC 3.6.1, 3.6.1.-, 3.6.1.15
   H2O + thiamine(1+) diphosphate(3-) => hydron + phosphate + thiamine(1+) monophosphate(2-)  (cytosol)
   Genes: EJMNANGC_01034
   Rhea 27998

99. riboflavin synthase (RBFSb), EC 2.5.1.9
   2 6,7-dimethyl-8-(1-D-ribityl)lumazine => 5-amino-6-(D-ribitylamino)uracil + riboflavin  (cytosol)
   Genes: EJMNANGC_01636
   Rhea 20772

100. hydroxymethylpyrimidine kinase (ATP) (HMPK1), EC 2.7.1.49
   4-amino-5-hydroxymethyl-2-methylpyrimidine + ATP(4-) => 4-amino-2-methyl-5-phosphonatooxymethylpyrimidine(2-) + ADP(3-) + hydron  (cytosol)
   Genes: EJMNANGC_02073 or EJMNANGC_02395
   Rhea 23096

101. phosphomethylpyrimidine kinase (PMPK), EC 2.7.4.7
   4-amino-2-methyl-5-phosphonatooxymethylpyrimidine(2-) + ATP(4-) => 4-amino-2-methyl-5-diphosphonatooxymethylpyrimidine(3-) + ADP(3-)  (cytosol)
   Genes: EJMNANGC_02073
   Rhea 19893

102. 2-Methyl-4-amino-5-hydroxymethylpyrimidine diphosphatase (2MAHMP)
   4-amino-2-methyl-5-diphosphonatooxymethylpyrimidine(3-) + H2O => 4-amino-2-methyl-5-phosphonatooxymethylpyrimidine(2-) + hydron + phosphate  (cytosol)
   Genes: EJMNANGC_00361 or EJMNANGC_01034
   Rhea 27914

103. isochorismate synthase (ICHORS), EC 5.4.4.2
   chorismate(2-) <=> isochorismate(2-)  (cytosol)
   Genes: EJMNANGC_02240
   Rhea 18985

104. isochorismatase (ICHORT), EC 3.3.2.1
   H2O + isochorismate(2-) => 2,3-dihydroxy-2,3-dihydrobenzoate + pyruvate  (cytosol)
   Genes: EJMNANGC_00495

105. glutamate-1-semialdehyde aminotransferase (G1SAT), EC 5.4.3.8
   (S)-4-amino-5-oxopentanoic acid <=> 5-aminolevulinic acid  (cytosol)
   Genes: EJMNANGC_00152
   Rhea 14265

106. porphobilinogen synthase (PPBNGS), EC 4.2.1.24
   2 5-aminolevulinic acid => 2 H2O + hydron + porphobilinogen(1-)  (cytosol)
   Genes: EJMNANGC_00285
   Rhea 24064

107. hydroxymethylbilane synthase (HMBS), EC 2.5.1.61, 4.3.1.8
   H2O + 4 porphobilinogen(1-) => preuroporphyrinogen(8-) + 4 ammonium  (cytosol)
   Genes: EJMNANGC_03774
   Rhea 13185

108. uroporphyrinogen-III synthase (UPP3S), EC 4.2.1.75
   preuroporphyrinogen(8-) => H2O + uroporphyrinogen III(8-)  (cytosol)
   Genes: EJMNANGC_03773
   Rhea 18965

109. uroporphyrinogen methyltransferase (UPP3MT), EC 2.1.1.107
   2 (S)-S-adenosyl-L-methionine + uroporphyrinogen III(8-) => 2 S-adenosyl-L-homocysteine zwitterion + precorrin-2(7-) + hydron  (cytosol)
   Genes: EJMNANGC_03327

110. 4-amino-4-deoxychorismate synthase (ADCS), EC 2.6.1.85
   chorismate(2-) + L-glutamine => 4-amino-4-deoxychorismate(1-) + L-glutamate(1-)  (cytosol)
   Genes: EJMNANGC_01785 and EJMNANGC_03319
   Rhea 11672

111. 4-aminobenzoate synthase (ADCL), EC 4.1.3.38
   4-amino-4-deoxychorismate(1-) => 4-aminobenzoate + hydron + pyruvate  (cytosol)
   Genes: EJMNANGC_00996 or EJMNANGC_04012
   Rhea 16201

112. dihydropteroate synthase (DHPS2_1), EC 2.5.1.15
   4-aminobenzoate + (2-amino-4-hydroxy-7,8-dihydropteridin-6-yl)methyl diphosphate(3-) => 7,8-dihydropteroate + diphosphate(3-)  (cytosol)
   Genes: EJMNANGC_03134

113. dihydrofolate synthase (DHFS), EC 6.3.2.12, 6.3.2.17
   ATP(4-) + 7,8-dihydropteroate + L-glutamate(1-) => ADP(3-) + dihydrofolate(2-) + hydron + phosphate  (cytosol)
   Genes: EJMNANGC_02291
   Rhea 23584

114. p-aminobenzoyl-glutamate hydrolase (4ABZGLUH)
   N-(4-aminobenzoyl)-L-glutamate + H2O <=> 4-aminobenzoate + L-glutamate(1-)  (cytosol)
   Genes: EJMNANGC_01308 and EJMNANGC_01309
   Rhea 35495

115. gamma-glutamylcysteine synthetase (GLUCYS), EC 6.3.2.2
   ATP(4-) + L-cysteine zwitterion + L-glutamate(1-) => ADP(3-) + L-gamma-glutamyl-L-cysteinate(1-) + hydron + phosphate  (cytosol)
   Genes: EJMNANGC_02652
   Rhea 13285

116. glutathione synthetase (GTHS), EC 6.3.2.3
   ATP(4-) + L-gamma-glutamyl-L-cysteinate(1-) + glycine => ADP(3-) + glutathionate(1-) + hydron + phosphate  (cytosol)
   Genes: EJMNANGC_02910
   Rhea 13557

117. nicotinamide-nucleotide amidase (NMNDA), EC 3.5.1.42
   H2O + NMN(-) => ammonium + nicotinate D-ribonucleotide(2-)  (cytosol)
   Genes: EJMNANGC_02665
   Rhea 12400

118. NAD synthase (nh3) (NADS1), EC 6.3.1.5, 6.3.5.1
   ATP(4-) + deamido-NAD(2-) + ammonium => adenosine 5'-monophosphate(2-) + hydron + NAD(1-) + diphosphate(3-)  (cytosol)
   Genes: EJMNANGC_01714
   Rhea 21188

119. 1-Deoxy-D-xylulose kinase (DXYLK), EC 2.7.1
   ATP(4-) + 1-deoxy-D-xylulose => ADP(3-) + 1-deoxy-D-xylulose 5-phosphate(2-) + hydron  (cytosol)
   Genes: EJMNANGC_03527
   Rhea 27990

120. 3-methyl-2-oxobutanoate hydroxymethyltransferase (MOHMT), EC 2.1.2.11
   3-methyl-2-oxobutanoate + H2O + (6R)-5,10-methylenetetrahydrofolate(2-) => 2-dehydropantoate + (6S)-5,6,7,8-tetrahydrofolate(2-)  (cytosol)
   Genes: EJMNANGC_00130
   Rhea 11824

121. thiamine kinase (TMK), EC 2.7.1.89
   ATP(4-) + thiamine(1+) => ADP(3-) + hydron + thiamine(1+) monophosphate(2-)  (cytosol)
   Genes: EJMNANGC_01006
   Rhea 12012

122. Chorismate pyruvate lyase (CHRPL), EC 4.1.3.40
   chorismate(2-) => 4-hydroxybenzoate + pyruvate  (cytosol)
   Genes: EJMNANGC_04012 or EJMNANGC_00996
   Rhea 16505

123. L-aspartate oxidase (ASPO3)
   L-aspartate(1-) + ubiquinone-8 => hydron + iminoaspartate + ubiquinol-8  (cytosol)
   Genes: EJMNANGC_02545
   Rhea 28683

124. quinolinate synthase (QULNS_1), EC 2.5.1.72
   glycerone phosphate(2-) + iminoaspartate => 2 H2O + phosphate + quinolinate(2-)  (cytosol)
   Genes: EJMNANGC_00649
   Rhea 25888

125. L-aspartate oxidase (ASPO5), EC 1.5.99
   L-aspartate(1-) + fumarate(2-) => hydron + iminoaspartate + succinate(2-)  (cytosol)
   Genes: EJMNANGC_02545
   Rhea 30043

126. L-aspartate oxidase (ASPO4)
   L-aspartate(1-) + menaquinone-8 => hydron + iminoaspartate + menaquinol-8  (cytosol)
   Genes: EJMNANGC_02545
   Rhea 29191

127. L-aspartate oxidase (ASPO6), EC 1.4.3.16
   L-aspartate(1-) + dioxygen => hydrogen peroxide + hydron + iminoaspartate  (cytosol)
   Genes: EJMNANGC_02545
   Rhea 25876

128. 2,3-dihydroxybenzoylserine hydrolase (DHBSH)
   N-(2,3-dihydroxybenzoyl)-L-serinate + H2O => 2,3-dihydroxybenzoate + L-serine  (cytosol)

129. NMN nucleosidase (NMNN), EC 3.2.2.14
   H2O + NMN(-) => hydron + nicotinamide + D-ribofuranose 5-phosphate(2-)  (cytosol)
   Rhea 23140

130. adenosylmethionine-8-amino-7-oxononanoate transaminase (AMAOTr), EC 2.6.1.62
   (8S)-8-amino-7-oxononanoic acid zwitterion + (S)-S-adenosyl-L-methionine <=> S-adenosyl-4-methylthio-2-oxobutanoate + (7R,8S)-7,8-diammoniononanoate  (cytosol)
   Genes: EJMNANGC_00673

131. dethiobiotin synthase (DBTS), EC 6.3.3.3
   ATP(4-) + CO2 + (7R,8S)-7,8-diammoniononanoate => ADP(3-) + (4R,5S)-dethiobiotin(1-) + 3 hydron + phosphate  (cytosol)
   Genes: EJMNANGC_00677
   Rhea 15805

132. glutathione hydralase (periplasmic) (GTHRDHpp), EC 3.4.19, 3.4.19.13
   glutathionate(1-) + H2O => L-cysteinylglycine zwitterion + L-glutamate(1-)  (periplasm)
   Genes: EJMNANGC_03403
   Rhea 28807

133. Malonyl-CoA methyltransferase (MALCOAMT)
   (S)-S-adenosyl-L-methionine + malonyl-CoA(5-) => S-adenosyl-L-homocysteine zwitterion + malonyl-CoA methyl ester(4-)  (cytosol)
   Genes: EJMNANGC_00676

134. tyrosine lyase (TYRL), EC 4.1.99.19
   (S)-S-adenosyl-L-methionine + NADPH(4-) + L-tyrosine => p-cresol + 5'-deoxyadenosine + dehydroglycinate + hydron + L-methionine + NADP(3-)  (cytosol)
   Genes: EJMNANGC_03959

135. carboxy-S-adenosyl-L-methionine synthase (CXSAMS)
   (S)-S-adenosyl-L-methionine + prephenate(2-) => S-adenosyl-S-carboxymethyl-L-homocysteine dizwitterion + H2O + keto-phenylpyruvate  (cytosol)
   Genes: EJMNANGC_01846

136. 4-Hydroxy-L-threonine kinase (4HTHRK), EC 2.7.1
   4-hydroxy-L-threonine + ATP(4-) => ADP(3-) + hydron + 4-(phosphonatooxy)-L-threonine(2-)  (cytosol)
   Genes: EJMNANGC_00002
   Rhea 28787

137. GTP cyclohydrolase II (25drapp) (GTPCII2), EC 3.5.4.25
   GTP(4-) + 3 H2O => 2,5-diamino-6-(1-D-ribosylamino)pyrimidin-4(3H)-one 5'-phosphate(2-) + formate + 2 hydron + diphosphate(3-)  (cytosol)
   Genes: EJMNANGC_01246

138. GTP diphosphokinase (GTPDPK), EC 2.7.6.5
   ATP(4-) + GTP(4-) => adenosine 5'-monophosphate(2-) + guanosine 3'-diphosphate 5'-triphosphate(7-) + hydron  (cytosol)
   Genes: EJMNANGC_02750
   Rhea 22088

139. guanosine 3'-diphosphate 5'-triphosphate 3'-diphosphatase (GDPTPDP), EC 3.1.7.2
   guanosine 3'-diphosphate 5'-triphosphate(7-) + H2O => GTP(4-) + diphosphate(3-)  (cytosol)
   Genes: EJMNANGC_03615
   Rhea 33055

140. GTP cyclohydrolase I (GTPCI), EC 3.5.4.16
   GTP(4-) + H2O => 7,8-dihydroneopterin 3'-triphosphate(4-) + formate + hydron  (cytosol)
   Genes: EJMNANGC_02124
   Rhea 17473

141. Dihydroneopterin triphosphate pyrophosphatase (DNTPPA), EC 3.6.1.67
   7,8-dihydroneopterin 3'-triphosphate(4-) + H2O => 7,8-dihydroneopterin 3'-phosphate(2-) + hydron + diphosphate(3-)  (cytosol)
   Genes: EJMNANGC_01841 or EJMNANGC_00096
   Rhea 25302

142. dihydroneopterin triphosphate 2'-epimerase (DHPTPE), EC 5.1.99.
   7,8-dihydroneopterin 3'-triphosphate(4-) <=> 7,8-dihydromonapterin 3-triphosphate(4-)  (cytosol)
   Genes: EJMNANGC_02279
   Rhea 28346

143. 6-carboxy-5,6,7,8-tetrahydropterin synthase (CPH4S), EC 4.1.2.50
   7,8-dihydroneopterin 3'-triphosphate(4-) + H2O => acetaldehyde + 5,6,7,8-tetrahydropterin-6-carboxylate + hydron + triphosphate(4-)  (cytosol)
   Genes: EJMNANGC_02731
   Rhea 27966

144. guanosine-3',5'-bis(diphosphate) 3'-diphosphatase (PPGPPDP), EC 3.1.7.2
   H2O + guanosine 3',5'-bis(diphosphate)(6-) => GDP(3-) + diphosphate(3-)  (cytosol)
   Genes: EJMNANGC_03615
   Rhea 14253

145. GDP diphosphokinase (GDPDPK), EC 2.7.6.5
   ATP(4-) + GDP(3-) => adenosine 5'-monophosphate(2-) + hydron + guanosine 3',5'-bis(diphosphate)(6-)  (cytosol)
   Genes: EJMNANGC_02750 or EJMNANGC_03615
   Rhea 28098

Genes: EJMNANGC_00769, EJMNANGC_02522, EJMNANGC_00329, EJMNANGC_03002, EJMNANGC_01636, EJMNANGC_00743, EJMNANGC_03781, EJMNANGC_02413, EJMNANGC_03457, EJMNANGC_00336, EJMNANGC_03773, EJMNANGC_03966, EJMNANGC_00171, EJMNANGC_03962, EJMNANGC_03604, EJMNANGC_02395, EJMNANGC_01611, EJMNANGC_00806, EJMNANGC_04381, EJMNANGC_00540, EJMNANGC_02073, EJMNANGC_02583, EJMNANGC_02240, EJMNANGC_02236, EJMNANGC_00496, EJMNANGC_00495, EJMNANGC_00361, EJMNANGC_03794, EJMNANGC_00665, EJMNANGC_00572, EJMNANGC_00152, EJMNANGC_00335, EJMNANGC_01110, EJMNANGC_02712, EJMNANGC_00105, EJMNANGC_02205, EJMNANGC_03599, EJMNANGC_00170, EJMNANGC_01246, EJMNANGC_02287, EJMNANGC_01785, EJMNANGC_03319, EJMNANGC_00996, EJMNANGC_04012, EJMNANGC_00539, EJMNANGC_02750, EJMNANGC_00389, EJMNANGC_02408, EJMNANGC_00921, EJMNANGC_04013, EJMNANGC_03943, EJMNANGC_03144, EJMNANGC_00099, EJMNANGC_00026, EJMNANGC_02665, EJMNANGC_01742, EJMNANGC_00127, EJMNANGC_00677, EJMNANGC_02652, EJMNANGC_01714, EJMNANGC_01963, EJMNANGC_01962, EJMNANGC_00332, EJMNANGC_03527, EJMNANGC_02535, EJMNANGC_00049, EJMNANGC_00285, EJMNANGC_00482, EJMNANGC_00130, EJMNANGC_01006, EJMNANGC_00486, EJMNANGC_03512, EJMNANGC_02124, EJMNANGC_02291, EJMNANGC_02545, EJMNANGC_03134, EJMNANGC_00649, EJMNANGC_01236, EJMNANGC_01034, EJMNANGC_03810, EJMNANGC_02730, EJMNANGC_02729, EJMNANGC_03615, EJMNANGC_01841, EJMNANGC_00096, EJMNANGC_00273, EJMNANGC_02279, EJMNANGC_03774, EJMNANGC_02713, EJMNANGC_00830, EJMNANGC_01577, EJMNANGC_00045, EJMNANGC_01961, EJMNANGC_02893, EJMNANGC_01753, EJMNANGC_01387, EJMNANGC_00340, EJMNANGC_03743, EJMNANGC_00673, EJMNANGC_02910, EJMNANGC_03833, EJMNANGC_03816, EJMNANGC_02235, EJMNANGC_00129, EJMNANGC_02856, EJMNANGC_03327, EJMNANGC_00514, EJMNANGC_00494, EJMNANGC_03801, EJMNANGC_02296, EJMNANGC_00157, EJMNANGC_02125, EJMNANGC_00272, EJMNANGC_03900, EJMNANGC_03403, EJMNANGC_00676, EJMNANGC_00359, EJMNANGC_04146, EJMNANGC_02731, EJMNANGC_02238, EJMNANGC_02874, EJMNANGC_01308, EJMNANGC_01309, EJMNANGC_02239, EJMNANGC_02237, EJMNANGC_01660, EJMNANGC_03959, EJMNANGC_01846, EJMNANGC_00002, EJMNANGC_00563, EJMNANGC_02873, EJMNANGC_03064